Reactions with no subsystem in an organism or community that the file does not name
Subsystem of AAA024D14_SEED_model (celawson87/reverseEcology), a genome-scale metabolic model of an organism or community that the file does not name. It holds 115 reactions and 117 genes.

- 1-anteisoheptadecanoyl-sn-glycerol 3-phosphate + fa12coa → 1,2-dianteisoheptadecanoyl-sn-glycerol 3-phosphate + CoA in the cytosol_0. anteisoheptadecanoyl-1-acylglycerol-3-phosphate O-acyltransferase (EC 2.3.1.51), encoded by AAA024D14_CDS_651 or AAA024D14_CDS_50.
- 1,2-dianteisoheptadecanoyl-sn-glycerol 3-phosphate + CTP ⇌ CDP-1,2-dianteisoheptadecanoylglycerol + PPi in the cytosol_0. anteisoheptadecanoyl-phosphatidate cytidylyltransferase (EC 2.7.7.41), encoded by AAA024D14_CDS_379.
- CDP-1,2-dianteisoheptadecanoylglycerol + Glycerol-3-phosphate ⇌ Dianteisoheptadecanoylphosphatidylglycerophosphate + CMP in the cytosol_0. anteisoheptadecanoyl-CDPdiacylglycerol:sn-glycerol-3-phosphate 3-phosphatidyltransferase (EC 2.7.8.5), encoded by AAA024D14_CDS_63.
- H+ + H2O + met-L-ala-L ⇌ L-Methionine + L-Alanine in the cytosol_0. aminopeptidase, encoded by AAA024D14_CDS_541 or AAA024D14_CDS_338.
- H2O + ala-L-Thr-L ⇌ L-Threonine + L-Alanine in the cytosol_0. aminopeptidase, encoded by AAA024D14_CDS_338 or AAA024D14_CDS_541.
- H2O + ala-L-glu-L ⇌ L-Glutamate + L-Alanine in the cytosol_0. aminopeptidase, encoded by AAA024D14_CDS_338 or AAA024D14_CDS_541.
- L-3-Cyanoalanine + H+ + L-Glutamate → gamma-Glutamyl-3-aminopropiononitrile + H2O + CO2 in the cytosol_0. (5-Glutamyl)-peptide:amino-acid 5-glutamyltransferase (EC 2.3.2.2), encoded by AAA024D14_CDS_415.
- H2O + gly-glu-L ⇌ L-Glutamate + Glycine in the cytosol_0. aminopeptidase, encoded by AAA024D14_CDS_338 or AAA024D14_CDS_541.
- 4-Hydroxy-L-glutamate + 2-Oxoglutarate ⇌ 4-Hydroxy-2-oxoglutarate + L-Glutamate in the cytosol_0. 4-Hydroxy-L-glutamate:2-oxoglutarate aminotransferase (EC 2.6.1.23), encoded by AAA024D14_CDS_690.
- 10-Formyltetrahydrofolate + ATP + L-Glutamate → H+ + Phosphate + ADP + 10-Formyl-THF-L-glutamate in the cytosol_0. 10-Formyltetrahydrofolate:L-glutamate ligase (ADP-forming) (EC 6.3.2.17), encoded by AAA024D14_CDS_734 and AAA024D14_CDS_734.
- 0.010648 Dianteisoheptadecanoylphosphatidylglycerol + 0.00309647 FAD + 0.00309647 2-Demethylmenaquinone 8 + 0.241799 L-Isoleucine + 0.50987 Glycine + 0.010648 Diisoheptadecanoylphosphatidylethanolamine + 0.00309647 NADP + 0.427934 L-Alanine + Protein biosynthesis + 0.0761465 L-Cysteine + 0.010648 Diisoheptadecanoylphosphatidylglycerol + 0.00309647 Zn2+ + 0.0250106 core oligosaccharide lipid A + 35.5403 H2O + 0.127801 L-Methionine + 0.154519 L-Phenylalanine + 0.0145357 dGTP + 0.0250106 Peptidoglycan polymer (n subunits) + 0.120677 L-Tyrosine + 0.00309647 CoA + 0.010648 Dianteisoheptadecanoylphosphatidylethanolamine + 0.00309647 Siroheme + 0.135407 GTP + 0.00309647 Cl- + 0.00309647 5-Methyltetrahydrofolate + 0.184355 L-Proline + 0.0908319 UTP + 0.00309647 Tetrahydrofolate + 0.00309647 Cu2+ + 0.352233 L-Valine + 0.010648 Stearoylcardiolipin (B. subtilis) + 0.00309647 10-Formyltetrahydrofolate + 0.375389 L-Leucine + 0.00309647 Spermidine + 0.00309647 Mn2+ + 0.00309647 Mg + 0.200831 L-Aspartate + 0.211073 L-Threonine + 0.285438 L-Lysine + 0.00309647 Putrescine + 0.00309647 Sulfate + 0.010648 Phosphatidylglycerol dioctadecanoyl + 0.010648 Isoheptadecanoylcardiolipin (B. subtilis) + 0.0792636 L-Histidine + 0.0472019 L-Tryptophan + RNA transcription + 0.00309647 TPP + 0.200831 L-Asparagine + 0.0250106 Bactoprenyl diphosphate + 0.179456 L-Serine + 0.219088 L-Glutamine + DNA replication + 0.00309647 Riboflavin + 0.00309647 Ca2+ + 0.0145357 dCTP + 0.00309647 Fe2+ + 0.010648 Anteisoheptadecanoylcardiolipin (B. subtilis) + 0.00309647 GSH + 0.00309647 Pyridoxal phosphate + 0.00309647 NAD + 0.00309647 Calomide + 0.00309647 Menaquinone 8 + 0.0175072 TTP + 0.00309647 Co2+ + 0.00309647 K+ + 0.0175072 dATP + 0.00309647 Ubiquinone-8 + 40.1102 ATP + 0.00309647 fe3 + 0.00309647 ACP + 0.00309647 S-Adenosyl-L-methionine + 0.0841036 CTP + 0.010648 phosphatidylethanolamine dioctadecanoyl + 0.246697 L-Arginine + 0.00309647 Heme + 0.219088 L-Glutamate → 40 ADP + 0.0250106 Peptidoglycan polymer (n-1 subunits) + 0.00309647 Dimethylbenzimidazole + 40 H+ + 0.00309647 Cobinamide + 0.00309647 apo-ACP + Biomass + 0.484604 PPi + 39.9969 Phosphate in the cytosol_0. GramNegativeBiomass auto biomass, no gene assigned.
- Peptidoglycan polymer (n-1 subunits) + Undecaprenyl-diphospho-N-acetylmuramoyl--N-acetylglucosamine-L-ala-D-glu-meso-2-6-diaminopimeloyl-D-ala-D-ala ⇌ Bactoprenyl diphosphate + Peptidoglycan polymer (n subunits) in the cytosol_0. Peptidoglycan subunit synthesis, encoded by AAA024D14_CDS_122.
- Peptidoglycan polymer (n-1 subunits) + Prenol-45n teichoic acid-glucose substituted ⇌ glycerol teichoic acid (n=45), linked, glucose substituted + Undecaprenylphosphate in the cytosol_0. Teichoic acid (glucose substituted) export (EC 3.6.3.40), encoded by AAA024D14_CDS_577 and unknown gene.
- Peptidoglycan polymer (n-1 subunits) + Prenol-45n teichoic acid ⇌ glycerol teichoic acid (n=45), linked, unsubstituted + Undecaprenylphosphate in the cytosol_0. Teichoic acid (unsubstituted) export (EC 3.6.3.40), encoded by AAA024D14_CDS_577 and unknown gene.
- Peptidoglycan polymer (n-1 subunits) + Prenol-45n teichoic acid-alanine substituted ⇌ glycerol teichoic acid (n=45), linked, D-ala substituted + Undecaprenylphosphate in the cytosol_0. Teichoic acid (D-alanine substituted) export (EC 3.6.3.40), encoded by AAA024D14_CDS_577 and unknown gene.
- gly-asp-L + H2O ⇌ L-Aspartate + Glycine in the cytosol_0. aminopeptidase (EC 3.4.13.18), encoded by AAA024D14_CDS_338 or AAA024D14_CDS_541.
- Gly-Cys + H2O ⇌ L-Cysteine + Glycine in the cytosol_0. Gly-Cys aminopeptidase (EC 3.4.11.2), encoded by AAA024D14_CDS_338 or AAA024D14_CDS_541.
- gly-asn-L + H2O ⇌ L-Asparagine + Glycine in the cytosol_0. aminopeptidase, encoded by AAA024D14_CDS_338 or AAA024D14_CDS_541.
- Gly-Leu + H2O ⇌ L-Leucine + Glycine in the cytosol_0. Gly-Leu aminopeptidase (EC 3.4.11.2), encoded by AAA024D14_CDS_338 or AAA024D14_CDS_541.
- H2O + L-alanylglycine ⇌ L-Alanine + Glycine in the cytosol_0. aminopeptidase (EC 3.4.13.18), encoded by AAA024D14_CDS_338 or AAA024D14_CDS_541.
- H2O + Gly-Gln ⇌ L-Glutamine + Glycine in the cytosol_0. aminopeptidase (EC 3.4.13.18), encoded by AAA024D14_CDS_338 or AAA024D14_CDS_541.
- Gly-Phe + H2O ⇌ L-Phenylalanine + Glycine in the cytosol_0. Gly-Phe aminopeptidase (EC 3.4.11.2), encoded by AAA024D14_CDS_338 or AAA024D14_CDS_541.
- H2O + Gly-Tyr ⇌ L-Tyrosine + Glycine in the cytosol_0. Gly-Try aminopeptidase (EC 3.4.11.2), encoded by AAA024D14_CDS_338 or AAA024D14_CDS_541.
- Gly-Met + H2O ⇌ L-Methionine + Glycine in the cytosol_0. aminopeptidase (EC 3.4.13.18), encoded by AAA024D14_CDS_338 or AAA024D14_CDS_541.
- ATP + 1-deoxy-D-xylulose5-phosphate + L-Tyrosine + L-Cysteine → 4-Hydroxy-benzylalcohol + AMP + 4-Methyl-5--2-phosphoethyl-thiazole + L-Alanine + H2O + CO2 + PPi in the cytosol_0. thiazole phosphate synthesis, encoded by unknown genes and (AAA024D14_CDS_589 or AAA024D14_CDS_339) and unknown genes.
- H2O + ala-L-asp-L ⇌ L-Aspartate + L-Alanine in the cytosol_0. aminopeptidase (EC 3.4.13.18), encoded by AAA024D14_CDS_338 or AAA024D14_CDS_541.
- H2O + Ala-His ⇌ L-Histidine + L-Alanine in the cytosol_0. aminopeptidase (EC 3.4.13.18), encoded by AAA024D14_CDS_338 or AAA024D14_CDS_541.
- H2O + Ala-Gln ⇌ L-Glutamine + L-Alanine in the cytosol_0. aminopeptidase (EC 3.4.13.18), encoded by AAA024D14_CDS_338 or AAA024D14_CDS_541.
- Succinate + Cystathionine ⇌ L-Cysteine + O-Succinyl-L-homoserine in the cytosol_0. O-Succinyl-L-homoserine succinate-lyase (adding cysteine) (EC 2.5.1.48), encoded by AAA024D14_CDS_305.
- H2O + Glyoxalate + NAD ⇌ 2 H+ + Oxalate + NADH in the cytosol_0. aldehyde dehydrogenase (glyoxylate, NAD), encoded by AAA024D14_CDS_731 or AAA024D14_CDS_107 or AAA024D14_CDS_747 or AAA024D14_CDS_730 or AAA024D14_CDS_389.
- ATP + AIR + H2CO3 → 5'-Phosphoribosyl-4-carboxy-5-aminoimidazole + H+ + Phosphate + ADP in the cytosol_0. NCAIR synthetase and NCAIR mutase, encoded by AAA024D14_CDS_757 and AAA024D14_CDS_758.
- 1-isohexadecanoyl-sn-glycerol 3-phosphate + fa6coa → 1,2-diisohexadecanoyl-sn-glycerol 3-phosphate + CoA in the cytosol_0. isohexadecanoyl-1-acylglycerol-3-phosphate O-acyltransferase (EC 2.3.1.51), encoded by AAA024D14_CDS_651 or AAA024D14_CDS_50.
- 1,2-diisohexadecanoyl-sn-glycerol 3-phosphate + CTP ⇌ CDP-1,2-diisohexadecanoylglycerol + PPi in the cytosol_0. isohexadecanoyl-phosphatidate cytidylyltransferase (EC 2.7.7.41), encoded by AAA024D14_CDS_379.
- CDP-1,2-diisohexadecanoylglycerol + Glycerol-3-phosphate ⇌ Diisohexadecanoylphosphatidylglycerophosphate + CMP in the cytosol_0. isohexadecanoyl-CDPdiacylglycerol:sn-glycerol-3-phosphate 3-phosphatidyltransferase (EC 2.7.8.5), encoded by AAA024D14_CDS_63.
- Myristoyllipoteichoic acid (n=24), linked, unsubstituted + 24 UDP-N-acetylglucosamine ⇌ 24 UDP + Myristoyllipoteichoic acid (n=24), linked, N-acetyl-D-glucosamine in the cytosol_0. myristoyl-lipoteichoic acid synthesis (n=24), linked, N-acetylglucosamine substituted (EC 2.7.8.-), encoded by AAA024D14_CDS_90 or AAA024D14_CDS_580.
- ATP + NH3 + Undecaprenyl-diphospho-N-acetylmuramoyl--N-acetylglucosamine-L-ala-D-glu-meso-2-6-diaminopimeloyl-D-ala-D-ala → H+ + Phosphate + Undecaprenyl-diphospho-N-acetylmuramoyl-(N-acetylglucosamine)-L-alanyl-D-glutaminyl-meso-2,6-diaminopimeloyl-D-alanyl-D-alanine + ADP in the cytosol_0. Undecaprenyl-diphospho-N-acetylmuramoyl-(N-acetylglucosamine)- (EC 6.3.1.2), encoded by AAA024D14_CDS_647.
- → Protein biosynthesis in the cytosol_0. Protein biosynthesis, encoded by AAA024D14_CDS_447 and AAA024D14_CDS_535 and AAA024D14_CDS_536 and unknown genes and AAA024D14_CDS_531 and AAA024D14_CDS_521 and AAA024D14_CDS_533 and AAA024D14_CDS_522 and AAA024D14_CDS_523 and unknown gene and AAA024D14_CDS_85 and unknown gene and AAA024D14_CDS_250 and unknown gene and AAA024D14_CDS_351 and AAA024D14_CDS_515 and AAA024D14_CDS_527 and AAA024D14_CDS_346 and AAA024D14_CDS_369 and unknown gene and AAA024D14_CDS_545 and unknown genes and AAA024D14_CDS_358 and unknown gene and AAA024D14_CDS_538 and unknown gene and AAA024D14_CDS_786 and AAA024D14_CDS_574 and AAA024D14_CDS_524 and AAA024D14_CDS_140 and unknown gene and AAA024D14_CDS_685 and AAA024D14_CDS_44 and unknown genes and AAA024D14_CDS_155 and AAA024D14_CDS_546 and AAA024D14_CDS_520 and unknown genes and AAA024D14_CDS_120 and AAA024D14_CDS_528 and AAA024D14_CDS_529 and unknown gene and AAA024D14_CDS_514 and unknown gene and AAA024D14_CDS_525 and AAA024D14_CDS_534 and AAA024D14_CDS_530 and AAA024D14_CDS_359 and AAA024D14_CDS_537 and AAA024D14_CDS_575 and AAA024D14_CDS_572 and AAA024D14_CDS_668 and AAA024D14_CDS_357 and AAA024D14_CDS_733 and AAA024D14_CDS_686 and unknown genes and AAA024D14_CDS_519 and AAA024D14_CDS_526 and AAA024D14_CDS_784 and unknown genes and AAA024D14_CDS_776 and AAA024D14_CDS_684 and AAA024D14_CDS_218 and AAA024D14_CDS_79 and AAA024D14_CDS_518 and unknown gene and AAA024D14_CDS_695 and AAA024D14_CDS_31 and unknown gene and AAA024D14_CDS_352.
- 24 UDP-N-acetylglucosamine + Anteisoheptadecanoyllipoteichoic acid (n=24), linked, unsubstituted ⇌ 24 UDP + Anteisoheptadecanoyllipoteichoic acid (n=24), linked, N-acetyl-D-glucosamine in the cytosol_0. anteisoheptadecanoyl-lipoteichoic acid synthesis (n=24), linked, N-acetylglucosamine substituted (EC 2.7.8.-), encoded by AAA024D14_CDS_90 or AAA024D14_CDS_580.
- → DNA replication in the cytosol_0. DNA replication, encoded by AAA024D14_CDS_146 and AAA024D14_CDS_145 and unknown genes and AAA024D14_CDS_350 and AAA024D14_CDS_183 and AAA024D14_CDS_36 and unknown genes and AAA024D14_CDS_267 and unknown genes and AAA024D14_CDS_265 and AAA024D14_CDS_141 and AAA024D14_CDS_708 and AAA024D14_CDS_238 and AAA024D14_CDS_142 and (AAA024D14_CDS_725 or AAA024D14_CDS_727) and unknown gene and AAA024D14_CDS_341 and unknown gene.
- 1-octadec-11-enoyl-sn-glycerol 3-phosphate + Octadecenoyl-ACP → ACP + 1,2-dioctadec-11-enoyl-sn-glycerol 3-phosphate in the cytosol_0. 1-octadec-7-enoyl-sn-glycerol 3-phosphate O-acyltransferase (n-C18:1) (EC 2.3.1.51), encoded by AAA024D14_CDS_651 or AAA024D14_CDS_50.
- 1,2-dioctadec-11-enoyl-sn-glycerol 3-phosphate + CTP ⇌ CDP-1,2-dioctadec-11-enoylglycerol + PPi in the cytosol_0. CDP-diacylglycerol synthetase (n-C18:1) (EC 2.7.7.41), encoded by AAA024D14_CDS_379.
- CDP-1,2-dioctadec-11-enoylglycerol + Glycerol-3-phosphate ⇌ Phosphatidylglycerophosphate dioctadec-11-enoyl + CMP in the cytosol_0. Phosphatidylglycerol synthase (n-C18:1) (EC 2.7.8.5), encoded by AAA024D14_CDS_63.
- 1-tetradecanoyl-sn-glycerol 3-phosphate + Myristoyl-CoA → 1,2-ditetradecanoyl-sn-glycerol 3-phosphate + CoA in the cytosol_0. myristoyl-1-acylglycerol-3-phosphate O-acyltransferase (EC 2.3.1.51), encoded by AAA024D14_CDS_651 or AAA024D14_CDS_50.
- 1,2-ditetradecanoyl-sn-glycerol 3-phosphate + CTP ⇌ CDP-1,2-ditetradecanoylglycerol + PPi in the cytosol_0. CDP-diacylglycerol synthetase (n-C14:0) (EC 2.7.7.41), encoded by AAA024D14_CDS_379.
- CDP-1,2-ditetradecanoylglycerol + Glycerol-3-phosphate ⇌ Phosphatidylglycerophosphate ditetradecanoyl + CMP in the cytosol_0. Phosphatidylglycerol synthase (n-C14:0) (EC 2.7.8.5), encoded by AAA024D14_CDS_63.
- Ubiquinone-8 + FADH2 → FAD + Ubiquinol-8 in the cytosol_0. succinate dehyrdogenase, encoded by AAA024D14_CDS_159 and AAA024D14_CDS_158.
- 1-dodecanoyl-sn-glycerol 3-phosphate + Dodecanoyl-ACP → 1,2-didodecanoyl-sn-glycerol 3-phosphate + ACP in the cytosol_0. 1-tetradecanoyl-sn-glycerol 3-phosphate O-acyltransferase (n-C12:0) (EC 2.3.1.51), encoded by AAA024D14_CDS_651 or AAA024D14_CDS_50.
- 1,2-didodecanoyl-sn-glycerol 3-phosphate + CTP ⇌ PPi + CDP-1,2-didodecanoylglycerol in the cytosol_0. CDP-diacylglycerol synthetase (n-C12:0) (EC 2.7.7.41), encoded by AAA024D14_CDS_379.
- Glycerol-3-phosphate + CDP-1,2-didodecanoylglycerol ⇌ Phosphatidylglycerophosphate didodecanoyl + CMP in the cytosol_0. Phosphatidylglycerol synthase (n-C12:0) (EC 2.7.8.5), encoded by AAA024D14_CDS_63.
- H2O + Glycerophosphoglycerol → Glycerol-3-phosphate + Glycerol in the cytosol_0. Glycerophosphodiester phosphodiesterase (Glycerophosphoglycerol) (EC 3.1.4.46), encoded by AAA024D14_CDS_153.
- CDP-1,2-diisoheptadecanoylglycerol + Glycerol-3-phosphate ⇌ Diisoheptadecanoylphosphatidylglycerophosphate + CMP in the cytosol_0. isoheptadecanoyl-CDPdiacylglycerol:sn-glycerol-3-phosphate 3-phosphatidyltransferase (EC 2.7.8.5), encoded by AAA024D14_CDS_63.
- Glycerol-3-phosphate + CDP-1,2-dihexadecanoylglycerol ⇌ Phosphatidylglycerophosphate dihexadecanoyl + CMP in the cytosol_0. Phosphatidylglycerol synthase (n-C16:0) (EC 2.7.8.5), encoded by AAA024D14_CDS_63.
- Glycerol-3-phosphate + CDP-1,2-dianteisopentadecanoylglycerol ⇌ Dianteisopentadecanoylphosphatidylglycerophosphate + CMP in the cytosol_0. anteisopentadecanoyl-CDPdiacylglycerol:sn-glycerol-3-phosphate 3-phosphatidyltransferase (EC 2.7.8.5), encoded by AAA024D14_CDS_63.
- Glycerol-3-phosphate + CDP-1,2-ditetradec-7-enoylglycerol ⇌ Phosphatidylglycerophosphate ditetradec-7-enoyl + CMP in the cytosol_0. Phosphatidylglycerol synthase (n-C14:1) (EC 2.7.8.5), encoded by AAA024D14_CDS_63.
- CDP-1,2-dioctadecanoylglycerol + Glycerol-3-phosphate ⇌ Phosphatidylglycerophosphate dioctadecanoyl + CMP in the cytosol_0. Phosphatidylglycerol synthase (n-C18:0) (EC 2.7.8.5), encoded by AAA024D14_CDS_63.
- Glycerol-3-phosphate + CDP-1,2-diisotetradecanoylglycerol ⇌ Diisotetradecanoylphosphatidylglycerophosphate + CMP in the cytosol_0. isotetradecanoyl-CDPdiacylglycerol:sn-glycerol-3-phosphate 3-phosphatidyltransferase (EC 2.7.8.5), encoded by AAA024D14_CDS_63.
- Glycerol-3-phosphate + CDP-1,2-dihexadec-9-enoylglycerol ⇌ Phosphatidylglycerophosphate dihexadec-9-enoyl + CMP in the cytosol_0. Phosphatidylglycerol synthase (n-C16:1) (EC 2.7.8.5), encoded by AAA024D14_CDS_63.
- Glycerol-3-phosphate + CDP-1,2-diisopentadecanoylglycerol ⇌ Diisopentadecanoylphosphatidylglycerophosphate + CMP in the cytosol_0. isopentadecanoyl-CDPdiacylglycerol:sn-glycerol-3-phosphate 3-phosphatidyltransferase (EC 2.7.8.5), encoded by AAA024D14_CDS_63.
- fa11coa + 1-isoheptadecanoyl-sn-glycerol 3-phosphate → 1,2-diisoheptadecanoyl-sn-glycerol 3-phosphate + CoA in the cytosol_0. isoheptadecanoyl-1-acylglycerol-3-phosphate O-acyltransferase (EC 2.3.1.51), encoded by AAA024D14_CDS_651 or AAA024D14_CDS_50.
- 1,2-diisoheptadecanoyl-sn-glycerol 3-phosphate + CTP ⇌ CDP-1,2-diisoheptadecanoylglycerol + PPi in the cytosol_0. isoheptadecanoyl-phosphatidate cytidylyltransferase (EC 2.7.7.41), encoded by AAA024D14_CDS_379.
- ALCTT ⇌ 2-Oxo-3-hydroxyisovalerate in the cytosol_0. 2-Acetolactate methylmutase (EC 5.4.99.3), encoded by AAA024D14_CDS_363.
- pendp + Isopentenyldiphosphate → all-trans-Hexaprenyl diphosphate + PPi in the cytosol_0. PPTT (EC 2.5.1.33), encoded by AAA024D14_CDS_198.
- all-trans-Hexaprenyl diphosphate + Isopentenyldiphosphate → all-trans-Heptaprenyl diphosphate + PPi in the cytosol_0. trans-hexaprenyltranstransferase (EC 2.5.1.30), encoded by AAA024D14_CDS_198.
- Isopentenyldiphosphate + all-trans-Heptaprenyl diphosphate → Farnesylfarnesylgeraniol + PPi in the cytosol_0. rxn12008 (EC 2.5.1.-), encoded by AAA024D14_CDS_198.
- Palmitoyl-CoA + 1-hexadecanoyl-sn-glycerol 3-phosphate → 1,2-dihexadecanoyl-sn-glycerol 3-phosphate + CoA in the cytosol_0. palmitoyl-1-acylglycerol-3-phosphate O-acyltransferase (EC 2.3.1.51), encoded by AAA024D14_CDS_651 or AAA024D14_CDS_50.
- 1,2-dihexadecanoyl-sn-glycerol 3-phosphate + CTP ⇌ PPi + CDP-1,2-dihexadecanoylglycerol in the cytosol_0. CDP-diacylglycerol synthetase (n-C16:0) (EC 2.7.7.41), encoded by AAA024D14_CDS_379.
- Isohexadecanoyllipoteichoic acid (n=24), linked, unsubstituted + 24 UDP-N-acetylglucosamine ⇌ 24 UDP + Isohexadecanoyllipoteichoic acid (n=24), linked, N-acetyl-D-glucosamine in the cytosol_0. isohexadecanoyl-lipoteichoic acid synthesis (n=24), linked, N-acetylglucosamine substituted (EC 2.7.8.-), encoded by AAA024D14_CDS_90 or AAA024D14_CDS_580.
- Stearoyllipoteichoic acid (n=24), linked, unsubstituted + 24 UDP-N-acetylglucosamine ⇌ 24 UDP + Stearoyllipoteichoic acid (n=24), linked, N-acetyl-D-glucosamine in the cytosol_0. stearoyl-lipoteichoic acid synthesis (n=24), linked, N-acetylglucosamine substituted (EC 2.7.8.-), encoded by AAA024D14_CDS_90 or AAA024D14_CDS_580.
- fa4coa + 1-anteisopentadecanoyl-sn-glycerol 3-phosphate → 1,2-dianteisopentadecanoyl-sn-glycerol 3-phosphate + CoA in the cytosol_0. anteisopentadecanoyl-1-acylglycerol-3-phosphate O-acyltransferase (EC 2.3.1.51), encoded by AAA024D14_CDS_651 or AAA024D14_CDS_50.
- 1,2-dianteisopentadecanoyl-sn-glycerol 3-phosphate + CTP ⇌ PPi + CDP-1,2-dianteisopentadecanoylglycerol in the cytosol_0. anteisopentadecanoyl-phosphatidate cytidylyltransferase (EC 2.7.7.41), encoded by AAA024D14_CDS_379.
- → RNA transcription in the cytosol_0. RNA transcription, encoded by unknown genes and AAA024D14_CDS_125 and unknown genes and AAA024D14_CDS_28 and AAA024D14_CDS_511 and unknown gene and AAA024D14_CDS_37 and unknown genes.
- 1-hexadecanoyl-sn-glycerol 3-phosphate + Palmitoyl-ACP → ACP + 1,2-dihexadecanoyl-sn-glycerol 3-phosphate in the cytosol_0. 1-hexadecanoyl-sn-glycerol 3-phosphate O-acyltransferase (n-C16:0) (EC 2.3.1.51), encoded by AAA024D14_CDS_651 or AAA024D14_CDS_50.
- Citrate ⇌ Isocitrate in the cytosol_0. citrate hydro-lyase (EC 4.2.1.3), encoded by unknown genes and AAA024D14_CDS_9.
- H2O + alpha-Methyl-D-glucoside ⇌ D-Glucose + Methanol in the cytosol_0. beta-glucosidase (methyl-alpha-D-glucoside) (EC 3.2.1.21), encoded by AAA024D14_CDS_260.
- D-Glucose ⇌ D-Fructose in the cytosol_0. xylose isomerase (EC 5.3.1.5), encoded by AAA024D14_CDS_75.
- ATP + D-Fructose ⇌ D-fructose-6-phosphate + ADP in the cytosol_0. ATP:D-fructose 6-phosphotransferase (EC 2.7.1.1), encoded by AAA024D14_CDS_593.
- beta-Methylglucoside + H2O ⇌ D-Glucose + Methanol in the cytosol_0. beta-glucosidase (EC 3.2.1.21), encoded by AAA024D14_CDS_260.
- 1-isopentadecanoyl-sn-glycerol 3-phosphate + fa3coa → 1,2-diisopentadecanoyl-sn-glycerol 3-phosphate + CoA in the cytosol_0. isopentadecanoyl-1-acylglycerol-3-phosphate O-acyltransferase (EC 2.3.1.51), encoded by AAA024D14_CDS_651 or AAA024D14_CDS_50.
- 1,2-diisopentadecanoyl-sn-glycerol 3-phosphate + CTP ⇌ PPi + CDP-1,2-diisopentadecanoylglycerol in the cytosol_0. isopentadecanoyl-phosphatidate cytidylyltransferase (EC 2.7.7.41), encoded by AAA024D14_CDS_379.
- H+ + 2-C-methyl-D-erythritol2-4-cyclodiphosphate + NADH → H2O + NAD + 1-Hydroxy-2-methyl-2-butenyl 4-diphosphate in the cytosol_0. MECDPDH, encoded by AAA024D14_CDS_677.
- GMP + dATP ⇌ dADP + GDP in the cytosol_0. guanylate kinase (GMP:dATP) (EC 2.7.4.8), encoded by AAA024D14_CDS_552.
- Palmitoyllipoteichoic acid (n=24), linked, unsubstituted + 24 UDP-N-acetylglucosamine ⇌ 24 UDP + Palmitoyllipoteichoic acid (n=24), linked, N-acetyl-D-glucosamine in the cytosol_0. palmitoyl-lipoteichoic acid synthesis (n=24), linked, N-acetylglucosamine substituted (EC 2.7.8.-), encoded by AAA024D14_CDS_90 or AAA024D14_CDS_580.
- Hexadecenoyl-ACP + 1-hexadec-9-enoyl-sn-glycerol 3-phosphate → ACP + 1,2-dihexadec-9-enoyl-sn-glycerol 3-phosphate in the cytosol_0. 1-hexadec-7-enoyl-sn-glycerol 3-phosphate O-acyltransferase (n-C16:1) (EC 2.3.1.51), encoded by AAA024D14_CDS_651 or AAA024D14_CDS_50.
- 1,2-dihexadec-9-enoyl-sn-glycerol 3-phosphate + CTP ⇌ PPi + CDP-1,2-dihexadec-9-enoylglycerol in the cytosol_0. CDP-diacylglycerol synthetase (n-C16:1) (EC 2.7.7.41), encoded by AAA024D14_CDS_379.
- H+ + AMP + Triphosphate ⇌ PPi + ADP in the cytosol_0. adenylate kinase (Inorganic triphosphate) (EC 2.7.4.3), encoded by AAA024D14_CDS_540.
- Isotetradecanoyllipoteichoic acid (n=24), linked, unsubstituted + 24 UDP-N-acetylglucosamine ⇌ 24 UDP + Isotetradecanoyllipoteichoic acid (n=24), linked, N-acetyl-D-glucosamine in the cytosol_0. isotetradecanoyl-lipoteichoic acid synthesis (n=24), linked, N-acetylglucosamine substituted (EC 2.7.8.-), encoded by AAA024D14_CDS_90 or AAA024D14_CDS_580.
- Octadecanoyl-ACP + 1-octadecanoyl-sn-glycerol 3-phosphate → ACP + 1,2-dioctadecanoyl-sn-glycerol 3-phosphate in the cytosol_0. 1-octadecanoyl-sn-glycerol 3-phosphate O-acyltransferase (n-C18:0) (EC 2.3.1.51), encoded by AAA024D14_CDS_651 or AAA024D14_CDS_50.
- 1,2-dioctadecanoyl-sn-glycerol 3-phosphate + CTP ⇌ CDP-1,2-dioctadecanoylglycerol + PPi in the cytosol_0. CDP-diacylglycerol synthetase (n-C18:0) (EC 2.7.7.41), encoded by AAA024D14_CDS_379.
- Isoheptadecanoyllipoteichoic acid (n=24), linked, unsubstituted + 24 UDP-N-acetylglucosamine ⇌ Isoheptadecanoyllipoteichoic acid (n=24), linked, N-acetyl-D-glucosamine + 24 UDP in the cytosol_0. isoheptadecanoyl-lipoteichoic acid synthesis (n=24), linked, N-acetylglucosamine substituted (EC 2.7.8.-), encoded by AAA024D14_CDS_90 or AAA024D14_CDS_580.
- ATP + NH3 + Undecaprenyl-diphospho-N-acetylmuramoyl-(N-acetylglucosamine)-L-alanyl-D-glutamyl-L-lysyl-D-alanyl-D-alanine → H+ + Phosphate + Undecaprenyl-diphospho-N-acetylmuramoyl-(N-acetylglucosamine)-L-alanyl-D-glutaminyl-L-lysyl-D-alanyl-D-alanine + ADP in the cytosol_0. Undecaprenyl-diphospho-N-acetylmuramoyl-(N-acetylglucosamine)- (EC 6.3.1.2), encoded by AAA024D14_CDS_647.
- 3-Hydroxyisobutyrate + NAD ⇌ H+ + 3-Oxo-2-methylpropanoate + NADH in the cytosol_0. 3-Hydroxy-2-methylpropanoate:NAD+ oxidoreductase (EC 1.1.1.35), encoded by AAA024D14_CDS_8.
- 3-Oxo-2-methylpropanoate + NAD + CoA ⇌ Propionyl-CoA + CO2 + NADH in the cytosol_0. 2-Methyl-3-oxopropanoate:NAD+ oxidoreductase (CoA-propanoylating) (EC 1.2.1.27), encoded by AAA024D14_CDS_222.
- H2O + NAD + Aminoacetaldehyde → 2 H+ + NADH + Glycine in the cytosol_0. aldehyde dehydrogenase (aminoacetaldehyde, NAD), encoded by AAA024D14_CDS_731 or AAA024D14_CDS_107 or AAA024D14_CDS_747 or AAA024D14_CDS_730 or AAA024D14_CDS_389.
- gly-pro-L + H2O → H+ + L-Proline + Glycine in the cytosol_0. aminopeptidase, encoded by AAA024D14_CDS_338 or AAA024D14_CDS_541.
- H2O + Ala-Leu → L-Leucine + L-Alanine in the cytosol_0. aminopeptidase (EC 3.4.13.18), encoded by AAA024D14_CDS_338 or AAA024D14_CDS_541.
- Tetradecenoyl-ACP + 1-tetradec-7-enoyl-sn-glycerol 3-phosphate → ACP + 1,2-ditetradec-7-enoyl-sn-glycerol 3-phosphate in the cytosol_0. 1-tetradec-7-enoyl-sn-glycerol 3-phosphate O-acyltransferase (n-C14:1) (EC 2.3.1.51), encoded by AAA024D14_CDS_651 or AAA024D14_CDS_50.
- 1,2-ditetradec-7-enoyl-sn-glycerol 3-phosphate + CTP ⇌ PPi + CDP-1,2-ditetradec-7-enoylglycerol in the cytosol_0. CDP-diacylglycerol synthetase (n-C14:1) (EC 2.7.7.41), encoded by AAA024D14_CDS_379.
- Anteisopentadecanoyllipoteichoic acid (n=24), linked, unsubstituted + 24 UDP-N-acetylglucosamine ⇌ 24 UDP + Anteisopentadecanoyllipoteichoic acid (n=24), linked, N-acetyl-D-glucosamine in the cytosol_0. anteisopentadecanoyl-lipoteichoic acid synthesis (n=24), linked, N-acetylglucosamine substituted (EC 2.7.8.-), encoded by AAA024D14_CDS_90 or AAA024D14_CDS_580.
- Fumarate + 2-Demethylmenaquinol 8 ⇌ Succinate + 2-Demethylmenaquinone 8 in the cytosol_0. fumarate reductase (EC 1.3.99.1), encoded by (AAA024D14_CDS_159 and AAA024D14_CDS_158) or AAA024D14_CDS_158.
- Fumarate + Menaquinol 8 ⇌ Succinate + Menaquinone 8 in the cytosol_0. fumarate reductase (EC 1.3.99.1), encoded by (AAA024D14_CDS_159 and AAA024D14_CDS_158) or AAA024D14_CDS_158.
- S-Dihydroorotate + Menaquinone 8 → Orotate + Menaquinol 8 in the cytosol_0. dihydroorotic acid (menaquinone-8) (EC 1.3.3.1), encoded by AAA024D14_CDS_555 and AAA024D14_CDS_554.
- 1-isotetradecanoyl-sn-glycerol 3-phosphate + fa1coa → CoA + 1,2-diisotetradecanoyl-sn-glycerol 3-phosphate in the cytosol_0. isotetradecanoyl-1-acylglycerol-3-phosphate O-acyltransferase (EC 2.3.1.51), encoded by AAA024D14_CDS_651 or AAA024D14_CDS_50.
- 1,2-diisotetradecanoyl-sn-glycerol 3-phosphate + CTP ⇌ CDP-1,2-diisotetradecanoylglycerol + PPi in the cytosol_0. isotetradecanoyl-phosphatidate cytidylyltransferase (EC 2.7.7.41), encoded by AAA024D14_CDS_379.
- 1-tetradecanoyl-sn-glycerol 3-phosphate + Myristoyl-ACP → 1,2-ditetradecanoyl-sn-glycerol 3-phosphate + ACP in the cytosol_0. 1-tetradecanoyl-sn-glycerol 3-phosphate O-acyltransferase (n-C14:0) (EC 2.3.1.51), encoded by AAA024D14_CDS_651 or AAA024D14_CDS_50.
- 1-octadecanoyl-sn-glycerol 3-phosphate + strcoa → 1,2-dioctadecanoyl-sn-glycerol 3-phosphate + CoA in the cytosol_0. stearoyl-1-acylglycerol-3-phosphate O-acyltransferase (EC 2.3.1.51), encoded by AAA024D14_CDS_651 or AAA024D14_CDS_50.
- Isopentadecanoyllipoteichoic acid (n=24), linked, unsubstituted + 24 UDP-N-acetylglucosamine ⇌ Isopentadecanoyllipoteichoic acid (n=24), linked, N-acetyl-D-glucosamine + 24 UDP in the cytosol_0. isopentadecanoyl-lipoteichoic acid synthesis (n=24), linked, N-acetylglucosamine substituted (EC 2.7.8.-), encoded by AAA024D14_CDS_90 or AAA024D14_CDS_580.
- Succinylbenzoyl-CoA → 1-4-Dihydroxy-2-naphthoate + CoA in the cytosol_0. O-Succinylbenzoyl-CoA 1,4-dihydroxy-2-naphthoate-lyase (EC 4.1.3.36), encoded by AAA024D14_CDS_423.
- H2O + 5-Hydroxyisourate → CO2 + (R)-Allantoin in the cytosol_0. rxn04132, encoded by unknown gene.
- H2O + 5-Hydroxyisourate → Allantoin + CO2 in the cytosol_0. rxn04133, encoded by unknown gene.
- H+ ⇌ H_b in the extracellular_0. EX H, no gene assigned.
- H2S2O3 + trdrd + O-Acetyl-L-serine → trdox + L-Cysteine + Sulfite + Acetate in the cytosol_0. cysteine synthase (Thiosulfate) (EC 2.5.1.47), encoded by AAA024D14_CDS_347.
- trdox + H2O + Peptide-L-methionine ⇌ Peptide-L-methionine (R)-S-oxide + trdrd in the cytosol_0. peptide-methionine:thioredoxin-disulfide S-oxidoreductase (EC 1.8.4.12), encoded by AAA024D14_CDS_299.
- trdrd + H2O2 → trdox + 2 H2O in the cytosol_0. hydrogen peroxide reductase (thioredoxin) (EC 1.11.1.-), encoded by AAA024D14_CDS_130.
- 2-Hydroxyethyl-ThPP + 2-Oxobutyrate ⇌ 2-Aceto-2-hydroxybutanoate + TPP in the cytosol_0. (S)-2-Aceto-2-hydroxybutanoate pyruvate-lyase (carboxylating) (EC 2.2.1.6), encoded by AAA024D14_CDS_361 and AAA024D14_CDS_362.
- ALCTT + TPP ⇌ 2-Hydroxyethyl-ThPP + Pyruvate in the cytosol_0. 2-Acetolactate pyruvate-lyase (carboxylating) (EC 2.2.1.6), encoded by AAA024D14_CDS_361 and AAA024D14_CDS_362.